De Novo Triacylglycerol Biosynthesis TG(i-22:0/i-16:0/i-16:0) (SMP0042239, PW043143)

Organism: Homo sapiens
Category: Metabolic

Summary:
A triglyceride (TG, triacylglycerol, TAG, or triacylglyceride) is an ester derived from glycerol and three fatty acids. Triglycerides are the main constituents of body fat in humans and other animals, as well as vegetable fat. They are also present in the blood to enable the bidirectional transference of adipose fat and blood glucose from the liver, and are a major component of human skin oils. (Wikipedia) De novo biosynthesis of triglycerides is also known as the phosphatidic acid pathway, and it is mainly associated with the liver and adipose tissue. All membrane-localized enzymes are coloured dark green in the image. First, dihydroxyacetone phosphate (or glycerone phosphate) from glycolysis is used by the cytosolic enzyme glycerol-3-phosphate dehydrogenase [NAD(+)] to synthesize sn-glycerol 3-phosphate. Second, the mitochondrial outer membrane enzyme glycerol-3-phosphate acyltransferase esterifies an acyl-group to the sn-1 position of sn-glycerol 3-phosphate to form 1-acyl-sn-glycerol 3-phosphate (lysophosphatidic acid or LPA). The next three steps are localized to the endoplasmic reticulum membrane. The enzyme 1-acyl-sn-glycerol-3-phosphate acyltransferase converts LPA into phosphatidic acid (1,2-diacyl-sn-glycerol 3-phosphate) by esterifying an acyl-group to the sn-2 position of the glycerol backbone. Next, magnesium-dependent phosphatidate phosphatase catalyzes the conversion of phosphatidic acid into diacylglycerol. Last, the enzyme diacylglycerol O-acyltransferase synthesizes triacylglycerol from diacylglycerol and a fatty acyl-CoA.

Reactions:
1. NADH + Dihydroxyacetone phosphate + Hydrogen Ion => NAD + Glycerol 3-phosphate; catalysed by Glycerol-3-phosphate dehydrogenase [NAD(+)], cytoplasmic (GPD1)
2. Isodocosanoyl-CoA + Glycerol 3-phosphate => Coenzyme A + LPA(i-22:0/0:0); catalysed by Glycerol-3-phosphate acyltransferase 1, mitochondrial (GPAM)
3. Isohexadecanoyl-CoA + LPA(i-22:0/0:0) => Coenzyme A + PA(i-22:0/i-16:0); catalysed by 1-acyl-sn-glycerol-3-phosphate acyltransferase alpha (AGPAT1)
4. PA(i-22:0/i-16:0) + Water => Phosphate + DG(i-22:0/i-16:0/0:0); catalysed by Phosphatidate phosphatase LPIN1 (LPIN1)
5. Isohexadecanoyl-CoA + DG(i-22:0/i-16:0/0:0) => Coenzyme A + TG(i-22:0/i-16:0/i-16:0); catalysed by Diacylglycerol O-acyltransferase 1 (DGAT1)

Linked pathways:
Glycolysis via Dihydroxyacetone phosphate

Proteins:
Glycerol-3-phosphate acyltransferase 1, mitochondrial (GPAM, Q9HCL2); Glycerol-3-phosphate dehydrogenase [NAD(+)], cytoplasmic (GPD1, P21695); 1-acyl-sn-glycerol-3-phosphate acyltransferase alpha (AGPAT1, Q99943); Diacylglycerol O-acyltransferase 1 (DGAT1, O75907); Phosphatidate phosphatase LPIN1 (LPIN1, Q14693)

Metabolites:
Coenzyme A; DG(i-22:0/i-16:0/0:0); Dihydroxyacetone phosphate; Glycerol 3-phosphate; Hydrogen Ion; Isodocosanoyl-CoA; Isohexadecanoyl-CoA; LPA(i-22:0/0:0); NAD; NADH; PA(i-22:0/i-16:0); Phosphate; TG(i-22:0/i-16:0/i-16:0); Water

References:
PMID 18238778, PMID 21873652, PMID 16214399, PMID 8944226, PMID 24549054, PMID 7772607, PMID 14702039, PMID 17974005